1316410.3 (emmamglass/Bacterial_Pathogens_GENRE_Database): Valine, leucine and isoleucine biosynthesis
Organism: Streptococcus sp. HSISS1
17 reactions and 13 genes.
The model file names no subsystems; reactions are grouped by the subsystem or pathway that their identifiers have in BiGG, VMH, KEGG or MetaCyc, so a group may be only a fragment of its pathway.
The model names genes by KEGG entries, such as ssah:HSISS4_01025. These are probably homologs, not this organism's own genes.

1. (S)-2-acetolactate pyruvate-lyase (carboxylating) (rxn30334_c), EC 2.2.1.6, 4.1.3.18
   2 Pyruvate + H+ → CO2 + (2S)-2-hydroxy-2-methyl-3-oxobutanoate  (cytosol)
   Genes: ssah:HSISS4_01025 or strs:SSAL8618_05735 or ssah:HSISS4_01775 or ssah:HSISS4_01774

2. (R)-2,3-Dihydroxy-3-methylbutanoate:NADP+ oxidoreductase (isomerizing) (rxn35351_c), EC 1.1.1.86
   NADPH + H+ + (2S)-2-hydroxy-2-methyl-3-oxobutanoate ⇌ NADP + (2R)-2,3-dihydroxy-3-methylbutanoate  (cytosol)
   Genes: strs:SSAL8618_09560

3. (R)-2,3-Dihydroxy-3-methylbutanoate hydro-lyase (rxn35527_c), EC 4.2.1.9
   (2R)-2,3-dihydroxy-3-methylbutanoate → H2O + 3-Methyl-2-oxobutanoate  (cytosol)
   Genes: ssah:HSISS4_01514 or ssah:HSISS4_01776

4. Valine--Pyruvate Aminotransferase (rxn29946_c), EC 2.6.1.66
   L-Valine + Pyruvate ⇌ 3-Methyl-2-oxobutanoate + L-Alanine  (cytosol)
   Genes: lrn:CMV25_06685 or strs:SSAL8618_08400

5. 2-Isopropylmalate Synthase (rxn30151_c), EC 2.3.3.13, 4.1.3.12
   H2O + Acetyl-CoA + 3-Methyl-2-oxobutanoate → CoA + H+ + 2-Isopropylmalate  (cytosol)
   Genes: ssah:HSISS4_00784

6. Isopropylmalate Isomerase (rxn27543_c), EC 4.2.1.33
   2-Isopropylmalate ⇌ 2-Isopropylmaleate + H2O  (cytosol)
   Genes: ssr:SALIVB_1195 or stf:Ssal_01272

7. Isopropylmalate Isomerase (rxn33015_c), EC 4.2.1.33
   3-Isopropylmalate ⇌ H2O + 2-Isopropylmaleate  (cytosol)
   Genes: ssr:SALIVB_1195 or stf:Ssal_01272

8. (S)-2-Acetolactate methylmutase (rxn32500_c), EC 1.1.1.86, 5.4.99.3
   (2S)-2-hydroxy-2-methyl-3-oxobutanoate ⇌ 2-Oxo-3-hydroxyisovalerate  (cytosol)
   Genes: strs:SSAL8618_09560

9. (R)-2,3-Dihydroxy-3-methylbutanoate:NADP+ oxidoreductase (rxn31783_c), EC 1.1.1.86
   NADP + 2,3-Dihydroxy-isovalerate ⇌ NADPH + H+ + 2-Oxo-3-hydroxyisovalerate  (cytosol)
   Genes: strs:SSAL8618_09560

10. (R)-2-Methylmalate Hydro-Lyase (rxn32196_c), EC 4.2.1.35
   D-Citramalate ⇌ H2O + Citraconate  (cytosol)
   Genes: ssr:SALIVB_1195 or stf:Ssal_01272

11. 2-methylmaleate hydratase (rxn33387_c)
   Citraconate + H2O ⇌ D-erythro-3-Methylmalate  (cytosol)
   Genes: ssr:SALIVB_1195 or stf:Ssal_01272

12. (2R,3S)-3-methylmalate:NAD+ oxidoreductase (rxn32091_c), EC 1.1.1.85
   NAD + D-erythro-3-Methylmalate → NADH + CO2 + 2-Oxobutyrate  (cytosol)
   Genes: stf:Ssal_01275

13. Acetolactate Synthase (rxn27667_c), EC 2.2.1.6
   Pyruvate + H+ + 2-Oxobutyrate ⇌ CO2 + 2-Aceto-2-hydroxybutanoate  (cytosol)
   Genes: ssah:HSISS4_01025 or strs:SSAL8618_05735 or ssah:HSISS4_01775 or ssah:HSISS4_01774

14. (S)-2-Aceto-2-hydroxybutanoate:NADP+ oxidoreductase (isomerizing) (rxn32798_c), EC 1.1.1.86, 5.4.99.3
   2-Aceto-2-hydroxybutanoate ⇌ (R)-3-Hydroxy-3-methyl-2-oxopentanoate  (cytosol)
   Genes: strs:SSAL8618_09560

15. (R)-2,3-Dihydroxy-3-methylpentanoate:NADP+ oxidoreductase (rxn31982_c), EC 1.1.1.86
   NADP + 2,3-Dihydroxy-3-methylvalerate ⇌ NADPH + H+ + (R)-3-Hydroxy-3-methyl-2-oxopentanoate  (cytosol)
   Genes: strs:SSAL8618_09560

16. Dihydroxy-Acid Dehydratase (rxn27818_c), EC 4.2.1.9
   2,3-Dihydroxy-3-methylvalerate → 3MOP + H2O  (cytosol)
   Genes: ssah:HSISS4_01514 or ssah:HSISS4_01776

17. (2R,3S)-3-isopropylmalate:NAD+ oxidoreductase (rxn37956_c), EC 1.1.1.85
   NAD + 3-Isopropylmalate ⇌ 2-isopropyl-3-oxosuccinate + NADH + H+  (cytosol)
   Genes: stf:Ssal_01275

Genes: ssah:HSISS4_01025, strs:SSAL8618_05735, ssah:HSISS4_01775, ssah:HSISS4_01774, lrn:CMV25_06685, strs:SSAL8618_08400, ssr:SALIVB_1195, stf:Ssal_01272, ssah:HSISS4_01514, ssah:HSISS4_01776, strs:SSAL8618_09560, stf:Ssal_01275, ssah:HSISS4_00784